Generic genome-scale metabolic model of Homo sapiens (vttresearch/Comp2GPR): Alkaloid biosynthesis II
Organism: Homo sapiens
3 reactions and 3 genes.
The model file names no subsystems; reactions are grouped by the subsystem or pathway that their identifiers have in BiGG, VMH, KEGG or MetaCyc, so a group may be only a fragment of its pathway.

1. Ecgonine Isomerase, Endoplasmatic Reticulum (MAR00447)
   ecgonine ⇌ Pseudoecgonine  (endoplasmic reticulum)
   Evidence: PMID 8572717

2. pseudoecgonine-CoA transferase, endoplasmatic reticulum (MAR01591)
   ATP + CoA + H+ + Pseudoecgonine → AMP + PPi + pseudoecgonyl-CoA  (endoplasmic reticulum)
   Evidence: PMID 8572717

3. primary-amine oxidase (N-methylputrescine) (MAR09562), EC 1.4.3.21, 1.4.3.22
   N-methylputrescine + O2 → 1-methylpyrrolinium + H+ + H2O2 + NH3  (cytosol)
   Genes: AOC1 or AOC3 or AOC2

Genes: AOC1, AOC3, AOC2